Valine, leucine, and isoleucine metabolism in Streptococcus mutans SM1
Subsystem of AGORA2 Streptococcus mutans SM1, a genome-scale metabolic model of Streptococcus mutans SM1, version 2.01. It holds 27 reactions and 21 genes.

- 2 isobutyryl-CoA(4-) + O2 → 2 2-Methylprop-2-enoyl-CoA + 2 Water in the cytosol. acyl-CoA dehydrogenase (Isobutiryl-CoA) (EC 1.3.8.1), encoded by SMU98_RS05495.
- (R)-2,3-Dihydroxy-3-methylbutanoate → 3-methyl-2-oxobutanoate + Water in the cytosol. dihydroxy-acid dehydratase (2,3-dihydroxy-3-methylbutanoate) (EC 4.2.1.9), encoded by 857108.3.670.peg.
- 3-Carboxy-3-hydroxy-4-methylpentanoate + Coenzyme A + proton ⇌ 3-methyl-2-oxobutanoate + Acetyl-CoA + Water in the cytosol. 3-methyl-2-oxobutanoate synthase (EC 2.3.3.13, 4.1.3.12), encoded by 857108.3.280.peg.
- 2-Oxoglutarate + L-valine ⇌ 3-methyl-2-oxobutanoate + L-glutamate in the cytosol. Valine Transaminase (EC 2.6.1.42, 2.6.1.6), encoded by 857108.3.1913_18.peg.
- 2-Oxoglutarate + L-isoleucine ⇌ 3-methyl-2-oxopentanoate + L-glutamate in the cytosol. Isoleucine Transaminase (EC 2.6.1.42), encoded by 857108.3.1913_18.peg.
- 3-methyl-2-oxopentanoate + Coenzyme A + Nicotinamide adenine dinucleotide → 2-methylbutanoyl-CoA(4-) + Carbon dioxide + Nicotinamide adenine dinucleotide - reduced in the cytosol. 2-oxoisovalerate dehydrogenase (acylating; 3-methyl-2-oxopentanoate) (EC 1.2.1.25), no gene assigned.
- 2 2-methylbutanoyl-CoA(4-) + O2 → 2 2-methylcrotonoyl-CoA(4-) + 2 Water in the cytosol. (S)-2-methylbutanoyl-CoA:oxygen 2,3-oxidoreductase (EC 1.3.8.1), encoded by SMU98_RS05495.
- 2-Oxoglutarate + L-leucine ⇌ 4-methyl-2-oxopentanoate + L-glutamate in the cytosol. Leucine Transaminase (EC 2.6.1.42, 2.6.1.6, 2.6.1.67), encoded by 857108.3.1913_18.peg.
- 4-methyl-2-oxopentanoate + Coenzyme A + Nicotinamide adenine dinucleotide ⇌ Carbon dioxide + Isovaleryl-CoA + Nicotinamide adenine dinucleotide - reduced in the cytosol. 2-oxoisovalerate dehydrogenase (acylating; 4-methyl-2-oxopentaoate) (EC 1.2.1.25), no gene assigned.
- D-erythro-3-Methylmalate + Nicotinamide adenine dinucleotide → 2-Oxobutanoate + Carbon dioxide + Nicotinamide adenine dinucleotide - reduced in the cytosol. (2R,3S)-3-methylmalate:NAD+ oxidoreductase, encoded by 857108.3.279.peg.
- 2-Oxobutanoate + Hydroxy ethyl Thiamin diphosphate ⇌ (S)-2-Aceto-2-hydroxybutanoate + Thiamine diphosphate in the cytosol. (S)-2-Aceto-2-hydroxybutanoate pyruvate-lyase (carboxylating) (EC 2.2.1.6), encoded by 857108.3.116_6.peg or 857108.3.117_7.peg.
- (S)-2-Aceto-2-hydroxybutanoate ⇌ (R)-3-Hydroxy-3-methyl-2-oxopentanoate in the cytosol. (S)-2-Aceto-2-hydroxybutanoate isomerase (EC 1.1.1.86, 5.4.99.3), encoded by (SMU98_RS08910 or ilvC) or (ilvC or SMU98_RS08910).
- (R)-2,3-Dihydroxy-3-methylpentanoate + Nicotinamide adenine dinucleotide phosphate ⇌ (R)-3-Hydroxy-3-methyl-2-oxopentanoate + proton + Nicotinamide adenine dinucleotide phosphate - reduced in the cytosol. (R)-2,3-Dihydroxy-3-methylpentanoate:NADP+ oxidoreductase (EC 1.1.1.86), encoded by (ilvC or SMU98_RS08910) or (ilvC or SMU98_RS08910).
- (S)-2-Aceto-2-hydroxybutanoate + proton + Nicotinamide adenine dinucleotide phosphate - reduced ⇌ (R)-2,3-Dihydroxy-3-methylpentanoate + Nicotinamide adenine dinucleotide phosphate in the cytosol. ketol-acid reductoisomerase (2-Acetolactate) (EC 1.1.1.86), encoded by 857108.3.118.peg.
- (R)-2,3-Dihydroxy-3-methylpentanoate → 3-methyl-2-oxopentanoate + Water in the cytosol. Dihydroxy-acid dehydratase (2,3-dihydroxy-3-methylpentanoate) (EC 4.2.1.9), encoded by 857108.3.670.peg.
- proton + Pyruvate + Thiamine diphosphate → Carbon dioxide + Hydroxy ethyl Thiamin diphosphate in the cytosol. pyruvatethiamin diphosphate acetaldehydetransferase (EC 2.2.1.6), encoded by ((ilvN or SMU98_RS08915) and SMU98_RS08920) or SMU98_RS03350 or (SMU98_RS06720 and SMU98_RS06715) or (WP_002307334.1 or I6L88_RS07820).
- (S)-2-Acetolactate + Thiamine diphosphate ⇌ Hydroxy ethyl Thiamin diphosphate + Pyruvate in the cytosol. 2-Acetolactate pyruvate-lyase (carboxylating) (EC 2.2.1.6), encoded by 857108.3.116_6.peg or 857108.3.117_7.peg.
- proton + 2 Pyruvate → (S)-2-Acetolactate + Carbon dioxide in the cytosol. acetolactate synthase (EC 2.2.1.6), encoded by WP_002307334.1 or I6L88_RS07820.
- (S)-2-Acetolactate ⇌ 2-Oxo-3-hydroxyisovalerate in the cytosol. (S)-2-Acetolactate isomerase (EC 5.4.99.3, 1.1.1.86), encoded by 857108.3.118.peg.
- (R)-2,3-Dihydroxy-3-methylbutanoate + Nicotinamide adenine dinucleotide phosphate ⇌ 2-Oxo-3-hydroxyisovalerate + proton + Nicotinamide adenine dinucleotide phosphate - reduced in the cytosol. ketol-acid reductoisomerase (2,3-dihydroxy-3-methylbutanoate) (EC 1.1.1.86), encoded by 857108.3.118.peg.
- (R)-2,3-Dihydroxy-3-methylbutanoate + Nicotinamide adenine dinucleotide phosphate ⇌ (S)-2-Acetolactate + proton + Nicotinamide adenine dinucleotide phosphate - reduced in the cytosol. ketol-acid reductoisomerase (2,3-dihydroxy-3-methylbutanoate) (EC 1.1.1.86), encoded by 857108.3.118.peg.
- S-Acetyldihydrolipoamide + Thiamine diphosphate → Hydroxy ethyl Thiamin diphosphate + lipoamide in the cytosol. Lipoamide synthase (EC 1.2.4.1), encoded by SMU98_RS06715 and SMU98_RS06720.
- 3-Carboxy-2-hydroxy-4-methylpentanoate + Nicotinamide adenine dinucleotide ⇌ 3-Carboxy-4-methyl-2-oxopentanoate + proton + Nicotinamide adenine dinucleotide - reduced in the cytosol. 3-isopropylmalate dehydrogenase (EC 1.1.1.85), encoded by 857108.3.279.peg.
- 3-Carboxy-4-methyl-2-oxopentanoate + proton → 4-methyl-2-oxopentanoate + Carbon dioxide in the cytosol. 2-Oxo-4-methyl-3-carboxypentanoate decarboxylation (EC 1.1.1.85), no gene assigned.
- 3-Carboxy-2-hydroxy-4-methylpentanoate ⇌ 2-Isopropylmaleate + Water in the cytosol. 3-isopropylmalate dehydratase (EC 4.2.1.33), encoded by 857108.3.277_16.peg or 857108.3.278_15.peg.
- 2-Isopropylmaleate + Water ⇌ 3-Carboxy-3-hydroxy-4-methylpentanoate in the cytosol. 2-isopropylmalate hydratase (EC 4.2.1.33), encoded by 857108.3.277_16.peg or 857108.3.278_15.peg.
- L-erythro-3-Methylmalyl-CoA ⇌ Water + proton + Mesaconyl-CoA in the cytosol. (2R,3S)-2-methylmalyl-CoA hydro-lyase (2-methylfumaryl-CoA-forming), encoded by WP_002266578.1.